reduced_model_S35 (LewisLabUCSD/iCHO3K): PYRUVATE METABOLISM
Organism: an organism or community that the file does not name
21 reactions and 33 genes.

1. acetyl-CoA hydrolase (ACOAHi)
   h2o + acetyl-coa => H+ + acetate + CoA  (cytosol)
   Genes: Acot12

2. hydroxyacylglutathione hydrolase, mitochondrial (GLYOXm), EC 3.1.2.6
   h2o + (r)-s-lactoylglutathionate(1-) => H+ + reduced glutathione + (r)-lactate  (mitochondrion)
   Genes: Hagh

3. lactaldehyde dehydrogenase, mitochondrial (LCADim)
   h2o + NAD+ + (s)-lactaldehyde => 2 H+ + NADH + (s)-lactate  (mitochondrion)
   Genes: Aldh6a1 or Aldh5a1 or Aldh4a1 or Aldh18a1 or Aldh2 or Aldh1b1

4. malic enzyme (NAD), mitochondrial (ME1m), EC 1.1.1.38, 1.1.1.39
   NAD+ + (s)-malate(2-) => pyruvate + NADH + co2  (mitochondrion)
   Genes: Me2

5. malic enzyme (NADP) (ME2), EC 1.1.1.40
   NADP+ + (s)-malate(2-) => co2 + NADPH + pyruvate  (cytosol)
   Genes: Me1

6. malic enzyme (NADP), mitochondrial (ME2m), EC 1.1.1.40
   NADP+ + (s)-malate(2-) => pyruvate + co2 + NADPH  (mitochondrion)
   Genes: Me3 or Me2

7. methyglyoxylate synthase 2 (from g3p) (MGSA2)
   glyceraldehyde 3-phosphate => phosphate + methylglyoxal  (cytosol)

8. aldose reductase (methylglyoxal) (ALR2), EC 1.1.1, 1.1.1.-
   H+ + NADPH + methylglyoxal => NADP+ + acetol cytosol  (cytosol)
   Genes: LOC100751755 or Akr1b1 or Akr1a1

9. aldose reductase (acetol) (ALR3)
   H+ + NADPH + acetol cytosol => NADP+ + (s)-propane-1,2-diol  (cytosol)
   Genes: LOC100751755 or Akr1b1 or Akr1a1

10. alcohol dehydrogenase (L-1,2-propanediol) (ALCD21_L)
   NAD+ + (s)-propane-1,2-diol => H+ + NADH + (s)-lactaldehyde  (cytosol)
   Genes: LOC100767633 or LOC100756617 or LOC100760081 or LOC100767061 or Adh7 or Adh5 or Adhfe1 or LOC100773005

11. alcohol dehydrogenase (L-lactaldehyde) (ALCD22_L), EC 1.1.1.21, 1.1.1.6, 1.1.1.78
   NAD+ + (s)-lactaldehyde => H+ + NADH + methylglyoxal  (cytosol)
   Genes: LOC100767633 or LOC100756617 or LOC100760081 or LOC100767061 or Adh7 or Adh5 or Adhfe1 or LOC100773005

12. D-Lactaldehyde:NAD+ 1-oxidoreductase (LALDO2x), EC 1.1.1.78, 1.1.1.79
   H+ + NADH + methylglyoxal => NAD+ + (r)-lactaldehyde  (cytosol)
   Genes: Akr1b1

13. alcohol dehydrogenase (D-lactaldehyde) (ALCD22_D)
   NAD+ + (r)-lactaldehyde => H+ + NADH + methylglyoxal  (cytosol)
   Genes: LOC100767633 or LOC100756617 or LOC100760081 or LOC100767061 or Adh7 or Adh5 or Adhfe1 or LOC100773005

14. D-Lactaldehyde:NAD+ oxidoreductase (glutathione-formylating) (LALDO)
   NAD+ + reduced glutathione + (r)-lactaldehyde <=> H+ + NADH + (r)-s-lactoylglutathionate(1-)  (cytosol)
   Genes: Adh5

15. hydroxyacylglutathione hydrolase (GLYOX), EC 3.1.2.6
   h2o + (r)-s-lactoylglutathionate(1-) => H+ + reduced glutathione + (r)-lactate  (cytosol)
   Genes: Hagh

16. lactaldehyde dehydrogenase (LCADi_D), EC 1.2.1.23, 1.2.1.3
   h2o + NAD+ + (r)-lactaldehyde => 2 H+ + NADH + (r)-lactate  (cytosol)
   Genes: LOC100756470 or Aldh1a3 or LOC100755596 or LOC100757658 or LOC100757371 or Aldh7a1 or Aldh9a1 or Aldh3b2 or Aldh1a2

17. Propane-1,2-diol:NAD+ 1-oxidoreductase (PPDOx)
   H+ + NADH + (r)-lactaldehyde => NAD+ + (r)-propane-1,2-diol  (cytosol)
   Genes: Akr1b1

18. alcohol dehydrogenase (D-1,2-propanediol) (ALCD21_D), EC 1.1.1.77
   NAD+ + (r)-propane-1,2-diol => H+ + NADH + (r)-lactaldehyde  (cytosol)
   Genes: LOC100767633 or LOC100756617 or LOC100760081 or LOC100767061 or Adh7 or Adh5 or Adhfe1 or LOC100773005

19. Propane-1,2-diol:NADP+ 1-oxidoreductase (PPDOy), EC 1.1.1
   H+ + NADPH + (r)-lactaldehyde => NADP+ + (r)-propane-1,2-diol  (cytosol)
   Genes: Akr1a1 or LOC100757262 or Akr1b8 or Akr1b1

20. Propane-1, 2-Diol:NAD+ 1-Oxidoreductase (HMR_3855)
   H+ + NADPH + (s)-lactaldehyde => NADP+ + (r)-propane-1,2-diol  (cytosol)
   Genes: Akr1b1 or Akr1b8

21. lactaldehyde dehydrogenase (LCADi), EC 1.2.1.22
   h2o + NAD+ + (s)-lactaldehyde => 2 H+ + NADH + (s)-lactate  (cytosol)
   Genes: LOC100756470 or Aldh1a3 or LOC100755596 or LOC100757658 or LOC100757371 or Aldh7a1 or Aldh9a1 or Aldh3b2 or Aldh1a2